Pathway: Ascorbate and aldarate metabolism - Flavobacterium sp. CLA17
KEGG pathway flav00053
Organism: Flavobacterium sp. CLA17 (Prokaryotes > Bacteria > Bacteroidota > Flavobacterium)
Derived from the reference map by orthology, which does not show that the pathway is active here.
Only part of this genome's gene assignments is listed here.
Class: Metabolism > Carbohydrate metabolism

Reactions:
- beta-D-Glucuronoside => D-Glucuronate. H2O + beta-D-Glucuronoside <=> D-Glucuronate + Alcohol (R01478, EC 3.2.1.31). Catalysed by beta-glucuronidase: HAV12_007715, HAV12_009380.
- D-Glucuronolactone <=> D-Glucarate. D-Glucuronolactone + NAD+ + 2 H2O <=> D-Glucarate + NADH + H+ (R02957, EC 1.2.1.3). Catalysed by aldehyde dehydrogenase (NAD+): HAV12_007305, HAV12_012925.
- 2,5-Dioxopentanoate <=> 2-Oxoglutarate. 2,5-Dioxopentanoate + NADP+ + H2O <=> 2-Oxoglutarate + NADPH + H+ (R00264, EC 1.2.1.3). Catalysed by aldehyde dehydrogenase (NAD+): HAV12_007305, HAV12_012925.
